One subsystem of P.put_malonate (SBGlab/introduccion_a_FLYCOP), a genome-scale metabolic model of Pseudomonas putida KT2440: 21 reactions and 17 genes.
The model file names no subsystems; reactions are grouped by the subsystem or pathway that their identifiers have in BiGG, VMH, KEGG or MetaCyc, so a group may be only a fragment of its pathway.

- Ampicillin [cytosol] + H+ [periplasm] -> Ampicillin [extracellular space] + H+ [cytosol]. Ampicilin  transport out via proton antiport TtgABC system  cytoplasmexternal, encoded by (PP_1386 and PP_1385 and PP_1384) or (PP_0958 and PP_0959 and PP_0960).
- Ampicillin [periplasm] + H+ [periplasm] -> Ampicillin [extracellular space] + H+ [cytosol]. Ampicilin  transport out via proton antiport TtgABC system  periplasmexternal, encoded by (PP_1386 and PP_1385 and PP_1384) or (PP_0958 and PP_0959 and PP_0960).
- Formaldehyde [cytosol] + H+ [periplasm] -> Formaldehyde [extracellular space] + H+ [cytosol]. Formaldehyde extrusion pump, encoded by PP_3425 and PP_3426 and PP_3427.
- Formaldehyde [cytosol] + H+ [periplasm] -> Formaldehyde [periplasm] + H+ [cytosol]. Formaldehyde extrusion  pp, encoded by PP_3658 or PP_2647.
- H+ [periplasm] + Indole 3 acetate [cytosol] -> H+ [cytosol] + Indole 3 acetate [periplasm]. Indole 3 acetic acid export  periplasm, encoded by PP_3561 or PP_0926.
- H+ [periplasm] + Indole [cytosol] -> H+ [cytosol] + Indole [extracellular space]. Indole transport out via proton antiport  cytosolexternal, encoded by (PP_1386 and PP_1385 and PP_1384) or (PP_0958 and PP_0959 and PP_0960).
- H+ [periplasm] + Indole [periplasm] -> H+ [cytosol] + Indole [extracellular space]. Indole transport out via proton antiport  periplasmexternal, encoded by (PP_1386 and PP_1385 and PP_1384) or (PP_0958 and PP_0959 and PP_0960).
- H+ [periplasm] + M-Xylene [cytosol] -> H+ [cytosol] + M-Xylene [extracellular space]. M xylene  transport out via proton antiport  cytosolexternal, encoded by (PP_1386 and PP_1385 and PP_1384) or (PP_0958 and PP_0959 and PP_0960).
- H+ [periplasm] + M-Xylene [periplasm] -> H+ [cytosol] + M-Xylene [extracellular space]. M xylene transport out via proton antiport  periplasmexternal, encoded by (PP_1386 and PP_1385 and PP_1384) or (PP_0958 and PP_0959 and PP_0960).
- H+ [periplasm] + O methyltoluene [cytosol] -> H+ [cytosol] + O methyltoluene [extracellular space]. O xylene transport out via proton antiport  cytosolexternal, encoded by (PP_1386 and PP_1385 and PP_1384) or (PP_0958 and PP_0959 and PP_0960).
- H+ [periplasm] + O methyltoluene [periplasm] -> H+ [cytosol] + O methyltoluene [extracellular space]. O xylene transport out via proton antiport  periplasmexternal, encoded by (PP_1386 and PP_1385 and PP_1384) or (PP_0958 and PP_0959 and PP_0960).
- ATP [cytosol] + H2O [cytosol] + Phenylethyl alcohol [cytosol] -> ADP [cytosol] + H+ [cytosol] + Phosphate [cytosol] + Phenylethyl alcohol [extracellular space]. Phenylethanol extrusiont via ABC system, encoded by PP_2669 and PP_2668 and PP_2667.
- H+ [periplasm] + P-methyltoluene [cytosol] -> H+ [cytosol] + P-methyltoluene [extracellular space]. P xylene  transport out via proton antiport  cytosolexternal, encoded by (PP_1386 and PP_1385 and PP_1384) or (PP_0958 and PP_0959 and PP_0960).
- H+ [periplasm] + P-methyltoluene [periplasm] -> H+ [cytosol] + P-methyltoluene [extracellular space]. P xylene transport out via proton antiport  periplasmexternal, encoded by (PP_1386 and PP_1385 and PP_1384) or (PP_0958 and PP_0959 and PP_0960).
- H+ [periplasm] + Toluene [cytosol] -> H+ [cytosol] + Toluene [extracellular space]. Toluene  transport out via proton antiport  cytosolexternal, encoded by (PP_1386 and PP_1385 and PP_1384) or (PP_0958 and PP_0959 and PP_0960).
- H+ [periplasm] + Toluene [cytosol] -> H+ [cytosol] + Toluene [periplasm]. Toluene  transport out via proton antiport  cytosolperiplasm, encoded by PP_3588.
- H+ [periplasm] + Toluene [periplasm] -> H+ [cytosol] + Toluene [extracellular space]. Toluene transport out via proton antiport  periplasmexternal, encoded by (PP_1386 and PP_1385 and PP_1384) or (PP_0958 and PP_0959 and PP_0960).
- H+ [periplasm] + Tetracycline [cytosol] -> H+ [cytosol] + Tetracycline [extracellular space]. Tetracycline transport via TtgABC  system, encoded by (PP_1386 and PP_1385 and PP_1384) or (PP_0958 and PP_0959 and PP_0960).
- H+ [periplasm] + Tetracycline [cytosol] -> H+ [cytosol] + Tetracycline [periplasm]. Tetracycline Efflux  MSF, encoded by PP_3588.
- Chloramphenicol [cytosol] + H+ [periplasm] -> Chloramphenicol [extracellular space] + H+ [cytosol]. Chloramphenicol extrusion, encoded by (PP_1386 and PP_1385 and PP_1384) or (PP_0958 and PP_0959 and PP_0960).
- ATP [cytosol] + Chloramphenicol [cytosol] + H2O [cytosol] -> ADP [cytosol] + Chloramphenicol [extracellular space] + H+ [cytosol] + Phosphate [cytosol]. Chloramphenicol extrusion via ABC system, encoded by PP_2669 and PP_2668 and PP_2667.

Genes: PP_1386, PP_1385, PP_1384, PP_0958, PP_0959, PP_0960, PP_3425, PP_3426, PP_3427, PP_3658, PP_2647, PP_3561, PP_0926, PP_2669, PP_2668, PP_2667, PP_3588

Subsystem: Transport, solvent extrusion